N-glycan degradation in Escherichia coli CFT073
Subsystem of AGORA2 Escherichia coli CFT073, a genome-scale metabolic model of Escherichia coli CFT073, version 2.01. It holds 7 reactions and 8 genes.

reaction | equation | compartment | EC | gene rule | PMID
CMP-N-acetylneuraminate:alpha-N-acetylneuraminyl-2,3-beta-D-galactoside alpha-2,8-N-acetylneuraminyltransferase | CMP-N-acetyl-beta-neuraminate(2-) + alpha-N-acetylneuraminosyl-(2->3)-beta-D-galactosyl-(1->4)-beta-D-glucosylceramide(1-) <=> CMP + GD3 + H+ | cytosol | - | C_RS02455 or WP_000347211.1 | -
CMP-N-acetylneuraminate:alpha-N-acetylneuraminyl-2,3-beta-D-galactoside alpha-2,8-N-acetylneuraminyltransferase | alpha-N-Acetylneuraminyl-2,3-beta-D-galactosyl-R + CMP-N-acetyl-beta-neuraminate(2-) <=> alpha-N-Acetylneuraminyl-2,8-alpha-N-acetylneuraminyl-2,3-beta-D- galactosyl-R + CMP + H+ | cytosol | - | C_RS02455 or WP_000347211.1 | -
Acylneuraminyl hydrolase | N-acetylneuraminate + GT1b <=> GQ1 + H2O | cytosol | - | WP_000871500.1 | -
Acylneuraminyl hydrolase | N-acetylneuraminate + D-galactosyl-N-acylsphingosine + H+ <=> N-Acetylneuraminyl-Galactosylceramide + H2O | cytosol | - | WP_000871500.1 | -
beta-L-galactose-1-phosphate phosphohydrolase | D-galactopyranose 1-phosphate + H2O <=> L-Galactose + phosphate | cytosol | - | WP_001298457.1 | -
D-Galactosyl-N-acetyl-D-galactosaminyl-(N-acetylneuraminyl)-D- galactosyl-D-glucosylceramide galactohydrolase | ganglioside GM1 + H2O <=> N-Acetyl-D-galactosaminyl-1,4-beta-N-acetylneuraminyl-2,3-alpha-D- galactosyl-1,4-beta-D-glucosylceramide + D-Galactose | cytosol | - | WP_000177874.1 or C_RS02140 | -
UDP-alpha-D-galactose:D-galactosyl-(1->4)-beta-D-glucosyl-R 3-beta-galactosyltransferase | D-Galactosyl-1,4-beta-D-glucosyl-R + UDP-D-galactose(2-) <=> D-Galactosyl-1,3-beta-D-galactosyl-1,4-beta-D-glucosyl-R + H+ + UDP | cytosol | - | WP_000139678.1 or C_RS01010 | -

Genes: C_RS02455, WP_000347211.1, WP_000871500.1, WP_001298457.1, WP_000177874.1, C_RS02140, WP_000139678.1, C_RS01010